One subsystem of output_orthofinder_from_sf301 (PaulineGHG/aucomana), a genome-scale metabolic model of an organism or community that the file does not name: 8 reactions and 10 genes.

1. aspartate-semialdehyde dehydrogenase
   NADP+ + L-aspartate 4-semialdehyde + phosphate ⇌ L-aspartyl-4-phosphate + NADPH + H+  (cytosol)
   Genes: ECIAI1_3579

2. aspartokinase III
   L-aspartate + ATP → L-aspartyl-4-phosphate + ADP  (cytosol)
   Genes: (ECIAI1_4149) or (ECIAI1_0002) or (ECIAI1_4249)

3. dihydrodipicolinate synthase
   pyruvate + L-aspartate 4-semialdehyde → (2S,4S)-4-hydroxy-2,3,4,5-tetrahydrodipicolinate + H2O + H+  (cytosol)
   Genes: ECIAI1_2529

4. dihydrodipicolinate reductase
   (2S,4S)-4-hydroxy-2,3,4,5-tetrahydrodipicolinate + NAD(P)H + H+ → (S)-2,3,4,5-tetrahydrodipicolinate + NAD(P)+ + H2O  (cytosol)
   Genes: ECIAI1_0032

5. 2,3,4,5-tetrahydropyridine-2-carboxylate N-succinyltransferase
   H2O + succinyl-CoA + (S)-2,3,4,5-tetrahydrodipicolinate → N-succinyl-2-amino-6-ketopimelate + CoA  (cytosol)
   Genes: ECIAI1_0163

6. N-succinyl-diaminopimelate deacylase
   H2O + N-succinyl-L,L-2,6-diaminopimelate → L,L-diaminopimelate + succinate  (cytosol)
   Genes: ECIAI1_2520

7. diaminopimelate epimerase
   L,L-diaminopimelate ⇌ meso-diaminopimelate  (cytosol)
   Genes: ECIAI1_4000

8. diaminopimelate decarboxylase
   meso-diaminopimelate + H+ → L-lysine + CO2  (cytosol)
   Genes: ECIAI1_2948

Genes: ECIAI1_3579, ECIAI1_4149, ECIAI1_0002, ECIAI1_4249, ECIAI1_2948, ECIAI1_4000, ECIAI1_2529, ECIAI1_0032, ECIAI1_2520, ECIAI1_0163

Subsystem: L-lysine biosynthesis I